# Cardiolipin Biosynthesis CL(11:0/i-12:0/21:0/i-21:0) (SMP0186825)

Organism: Homo sapiens
Category: Metabolite Pathway / Metabolic

## Summary
Cardiolipin (CL) is an important component of the inner mitochondrial membrane where it constitutes about 20% of the total lipid composition. It is essential for the optimal function of numerous enzymes that are involved in mitochondrial energy metabolism (Wikipedia). Cardiolipin biosynthesis occurs mainly in the mitochondria, but there also exists an alternative synthesis route for CDP-diacylglycerol that takes place in the endoplasmic reticulum. This second route may supplement this pathway. All membrane-localized enzymes are coloured dark green in the image. First, dihydroxyacetone phosphate (or glycerone phosphate) from glycolysis is used by the cytosolic enzyme glycerol-3-phosphate dehydrogenase [NAD(+)] to synthesize sn-glycerol 3-phosphate. Second, the mitochondrial outer membrane enzyme glycerol-3-phosphate acyltransferase esterifies an acyl-group to the sn-1 position of sn-glycerol 3-phosphate to form 1-acyl-sn-glycerol 3-phosphate (lysophosphatidic acid or LPA). Third, the enzyme 1-acyl-sn-glycerol-3-phosphate acyltransferase converts LPA into phosphatidic acid (PA or 1,2-diacyl-sn-glycerol 3-phosphate) by esterifying an acyl-group to the sn-2 position of the glycerol backbone. PA is then transferred to the inner mitochondrial membrane to continue cardiolipin synthesis. Fourth, magnesium-dependent phosphatidate cytidylyltransferase catalyzes the conversion of PA into CDP-diacylglycerol. Fifth, CDP-diacylglycerol--glycerol-3-phosphate 3-phosphatidyltransferase synthesizes phosphatidylglycerophosphate (PGP). Sixth, phosphatidylglycerophosphatase and protein-tyrosine phosphatase dephosphorylates PGP to form phosphatidylglycerol (PG). Last, cardiolipin synthase catalyzes the synthesis of cardiolipin by transferring a phosphatidyl group from a second CDP-diacylglycerol to PG. It requires a divalent metal cation cofactor.

## Reactions among these elements
1. Dihydroxyacetone phosphate + NADH => Glycerol 3-phosphate + NAD; catalysed by Glycerol-3-phosphate dehydrogenase [NAD(+)], cytoplasmic (GPD1)

## Proteins
Glycerol-3-phosphate dehydrogenase [NAD(+)], cytoplasmic (GPD1, P21695); 1-Acyl-sn-glycerol-3-phosphate acyltransferase epsilon (AGPAT5, Q9NUQ2); Phosphatidate cytidylyltransferase 2 (CDS2, O95674); CDP-diacylglycerol--glycerol-3-phosphate 3-phosphatidyltransferase, mitochondrial (PGS1, Q32NB8); Phosphatidylglycerophosphatase and protein-tyrosine phosphatase 1 (PTPMT1, Q8WUK0); Glycerol-3-phosphate acyltransferase

## Genes in the diagram
GPAM

## Metabolites
Coenzyme A; Cytidine monophosphate; Cytidine triphosphate; Dihydroxyacetone phosphate; Glycerol 3-phosphate; Hydrogen Ion; Isododecanoyl-CoA; NAD; NADH; PG(16:0/16:0); Phosphate; Pyrophosphate; Undecanoyl-CoA; Water

## References
PMID 16678169, PMID 21173190, PMID 22409430, PMID 16460752, PMID 24549054, PMID 7772607, PMID 14702039, PMID 17974005